De Novo Triacylglycerol Biosynthesis TG(i-24:0/17:0/13:0) (SMP0042626, PW043530)

Organism: Homo sapiens
Category: Metabolic

Reactions and transport:
1. NADH + Dihydroxyacetone phosphate + Hydrogen Ion => NAD + Glycerol 3-phosphate; catalyst: Glycerol-3-phosphate dehydrogenase [NAD(+)], cytoplasmic (GPD1)
2. Isotetracosanoyl-CoA + Glycerol 3-phosphate => Coenzyme A + LPA(i-24:0/0:0); catalyst: Glycerol-3-phosphate acyltransferase 1, mitochondrial (GPAM)
3. Heptadecanoyl-CoA + LPA(i-24:0/0:0) => Coenzyme A + PA(i-24:0/17:0); catalyst: 1-acyl-sn-glycerol-3-phosphate acyltransferase alpha (AGPAT1)
4. PA(i-24:0/17:0) + Water => DG(i-24:0/17:0/0:0) + Phosphate; catalyst: Phosphatidate phosphatase LPIN1 (LPIN1)
5. DG(i-24:0/17:0/0:0) + Tridecanoyl-CoA => Coenzyme A + TG(i-24:0/17:0/13:0); catalyst: Diacylglycerol O-acyltransferase 1 (DGAT1)

Linked pathways:
Glycolysis via Dihydroxyacetone phosphate

Proteins:
Glycerol-3-phosphate acyltransferase 1, mitochondrial (GPAM, Q9HCL2); Glycerol-3-phosphate dehydrogenase [NAD(+)], cytoplasmic (GPD1, P21695); 1-acyl-sn-glycerol-3-phosphate acyltransferase alpha (AGPAT1, Q99943); Diacylglycerol O-acyltransferase 1 (DGAT1, O75907); Phosphatidate phosphatase LPIN1 (LPIN1, Q14693)

Metabolites:
Coenzyme A; DG(i-24:0/17:0/0:0); Dihydroxyacetone phosphate; Glycerol 3-phosphate; Heptadecanoyl-CoA; Hydrogen Ion; Isotetracosanoyl-CoA; LPA(i-24:0/0:0); NAD; NADH; PA(i-24:0/17:0); Phosphate; TG(i-24:0/17:0/13:0); Tridecanoyl-CoA; Water

Description:
A triglyceride (TG, triacylglycerol, TAG, or triacylglyceride) is an ester derived from glycerol and three fatty acids. Triglycerides are the main constituents of body fat in humans and other animals, as well as vegetable fat. They are also present in the blood to enable the bidirectional transference of adipose fat and blood glucose from the liver, and are a major component of human skin oils. (Wikipedia) De novo biosynthesis of triglycerides is also known as the phosphatidic acid pathway, and it is mainly associated with the liver and adipose tissue. All membrane-localized enzymes are coloured dark green in the image. First, dihydroxyacetone phosphate (or glycerone phosphate) from glycolysis is used by the cytosolic enzyme glycerol-3-phosphate dehydrogenase [NAD(+)] to synthesize sn-glycerol 3-phosphate. Second, the mitochondrial outer membrane enzyme glycerol-3-phosphate acyltransferase esterifies an acyl-group to the sn-1 position of sn-glycerol 3-phosphate to form 1-acyl-sn-glycerol 3-phosphate (lysophosphatidic acid or LPA). The next three steps are localized to the endoplasmic reticulum membrane. The enzyme 1-acyl-sn-glycerol-3-phosphate acyltransferase converts LPA into phosphatidic acid (1,2-diacyl-sn-glycerol 3-phosphate) by esterifying an acyl-group to the sn-2 position of the glycerol backbone. Next, magnesium-dependent phosphatidate phosphatase catalyzes the conversion of phosphatidic acid into diacylglycerol. Last, the enzyme diacylglycerol O-acyltransferase synthesizes triacylglycerol from diacylglycerol and a fatty acyl-CoA.

References:
PMID 18238778, PMID 21873652, PMID 16214399, PMID 8944226, PMID 24549054, PMID 7772607, PMID 14702039, PMID 17974005